One subsystem of AGORA 1.03 Campylobacter jejuni jejuni M1, a genome-scale metabolic model of Campylobacter jejuni jejuni M1: 15 reactions and 6 genes.

reaction | equation | compartment | EC | gene rule | PMID
NAD Kinase | ATP + NAD+ => ADP + H+ + NADP+ | cytosol | 2.7.1.23 | 645464.7.peg.609 | -
NAD kinase (dTTP) | dTTP + NAD+ => dTDP + H+ + NADP+ | cytosol | 2.7.1.23 | 645464.7.peg.609 | -
nicotinamide-nucleotide amidase | H2O + NMN => Ammonium + Nicotinate D-ribonucleotide | cytosol | 3.5.1.42 | 645464.7.peg.254 | -
Nicotinate-Nucleotide Adenylyltransferase | ATP + H+ + Nicotinate D-ribonucleotide => Deamino-NAD+ + Diphosphate | cytosol | 2.7.7.1, 2.7.7.18 | 645464.7.peg.1342 | -
NAD synthase (nh3) | ATP + Deamino-NAD+ + Ammonium => AMP + H+ + NAD+ + Diphosphate | cytosol | 6.3.1.5, 6.3.5.1 | 645464.7.peg.780 | -
NAD Synthase (Glutamine-Hydrolysing) | ATP + Deamino-NAD+ + L-glutamine + H2O => AMP + L-glutamate(1-) + H+ + NAD+ + Diphosphate | cytosol | 6.3.5.1 | - | -
Deamino-NAD+ Nucleotidohydrolase | Deamino-NAD+ + H2O <=> AMP + 2 H+ + Nicotinate D-ribonucleotide | cytosol | - | - | -
Nicotinate-nucleotide dimethylbenzimidazole phosphoribosyltransferase | 5,6-Dimethylbenzimidazole + Nicotinate D-ribonucleotide => N1-(5-Phospho-alpha-D-ribosyl)-5,6-dimethylbenzimidazole + H+ + Nicotinate | cytosol | 2.4.2.21 | - | -
NAPRTase | H+ + Nicotinate + 5-Phospho-alpha-D-ribose 1-diphosphate => Nicotinate D-ribonucleotide + Diphosphate | cytosol | 2.4.2.11 | 645464.7.peg.212 | -
Nicotinate D-Ribonucleotide Phosphohydrolase | H2O + Nicotinate D-ribonucleotide => Nicotinate D-ribonucleoside + phosphate | cytosol | 3.1.3.-, 3.1.3.5 | - | -
nucleotide phosphatase | H+ + Nicotinate + alpha-D-Ribose 1-phosphate <=> Nicotinate D-ribonucleoside + phosphate | cytosol | 2.4.2.1 | - | -
Nicotinate D-Ribonucleotide:Pyrophosphate Phosphoribosyltransferase | Nicotinate D-ribonucleotide + Diphosphate <=> H+ + Nicotinate + 5-Phospho-alpha-D-ribose 1-diphosphate | cytosol | - | - | -
Nicotinate-Nucleotide Diphosphorylase (Carboxylating) | 2 H+ + 5-Phospho-alpha-D-ribose 1-diphosphate + quinolinate(2-) => CO2 + Nicotinate D-ribonucleotide + Diphosphate | cytosol | 2.4.2.19 | - | -
nicotinamidase | H2O + Nicotinamide => Nicotinate + Ammonium | cytosol | 3.5.1.19 | 645464.7.peg.116 | -
quinolinate synthase | Dihydroxyacetone phosphate + Iminoaspartate => 2 H2O + phosphate + quinolinate(2-) | cytosol | 2.5.1.72 | - | -

Subsystem: NAD metabolism